Fatty acid biosynthesis in an organism or community that the file does not name
Subsystem of 2023-04-19_First_EC_model (eljungqvist/eciGEL), a genome-scale metabolic model of an organism or community that the file does not name. It holds 138 reactions and 23 genes.
The model file names no subsystems; reactions are grouped by the subsystem or pathway that their identifiers have in BiGG, VMH, KEGG or MetaCyc, so a group may be only a fragment of its pathway.

1. acetyl-CoA:carbon-dioxide ligase (ADP-forming), EC 6.4.1.2
   ATP + Acetyl-CoA + HCO3- => ADP + Orthophosphate + H+ + Malonyl-CoA  (cytosol)
   Genes: G_IB49_18360

2. Malonyl-CoA:[acyl-carrier-protein] S-malonyltransferase, EC 2.3.1.39, 2.3.1.85, 2.3.1.86, 2.3.1.-
   Malonyl-CoA + Acyl-carrier protein => CoA + Malonyl-[acyl-carrier protein]  (cytosol)
   Genes: G_IB49_16175

3. Malonyl-CoA:[acyl-carrier-protein] S-malonyltransferase (reversible), EC 2.3.1.39, 2.3.1.85, 2.3.1.86, 2.3.1.-
   CoA + Malonyl-[acyl-carrier protein] => Malonyl-CoA + Acyl-carrier protein  (cytosol)
   Genes: G_IB49_16175

4. Acyl-[acyl-carrier-protein]:malonyl-[acyl-carrier-protein] C-acyltransferase (decarboxylating) (reversible), EC 2.3.1.41, 2.3.1.85, 2.3.1.86, 2.3.1.179
   CO2 + Acyl-carrier protein + Acetoacetyl-[acp] => H+ + Malonyl-[acyl-carrier protein] + Acetyl-[acyl-carrier protein]  (cytosol)
   Genes: G_IB49_14345

5. Acyl-[acyl-carrier-protein]:malonyl-[acyl-carrier-protein] C-acyltransferase (decarboxylating), EC 2.3.1.41, 2.3.1.85, 2.3.1.86, 2.3.1.179
   H+ + Malonyl-[acyl-carrier protein] + Acetyl-[acyl-carrier protein] => CO2 + Acyl-carrier protein + Acetoacetyl-[acp]  (cytosol)
   Genes: G_IB49_14345

6. dodecanoyl-[acyl-carrier-protein]:malonyl-[acyl-carrier-protein] C-acyltransferase (decarboxylating) (reversible), EC 2.3.1.41, 2.3.1.85, 2.3.1.86, 2.3.1.179
   CO2 + Acyl-carrier protein + 3-Oxotetradecanoyl-[acp] => H+ + Malonyl-[acyl-carrier protein] + Dodecanoyl-[acyl-carrier protein]  (cytosol)
   Genes: G_IB49_14345

7. dodecanoyl-[acyl-carrier-protein]:malonyl-[acyl-carrier-protein] C-acyltransferase (decarboxylating), EC 2.3.1.41, 2.3.1.85, 2.3.1.86, 2.3.1.179
   H+ + Malonyl-[acyl-carrier protein] + Dodecanoyl-[acyl-carrier protein] => CO2 + Acyl-carrier protein + 3-Oxotetradecanoyl-[acp]  (cytosol)
   Genes: G_IB49_14345

8. butyryl-[acyl-carrier protein]:malonyl-[acyl-carrier-protein] C-acyltransferase (decarboxylating) (reversible), EC 2.3.1.41, 2.3.1.85, 2.3.1.86, 2.3.1.179
   CO2 + Acyl-carrier protein + 3-Oxohexanoyl-[acp] => H+ + Malonyl-[acyl-carrier protein] + Butyryl-[acp]  (cytosol)
   Genes: G_IB49_14345

9. butyryl-[acyl-carrier protein]:malonyl-[acyl-carrier-protein] C-acyltransferase (decarboxylating), EC 2.3.1.41, 2.3.1.85, 2.3.1.86, 2.3.1.179
   H+ + Malonyl-[acyl-carrier protein] + Butyryl-[acp] => CO2 + Acyl-carrier protein + 3-Oxohexanoyl-[acp]  (cytosol)
   Genes: G_IB49_14345

10. hexanoyl-[acyl-carrier protein]:malonyl-[acyl-carrier-protein] C-acyltransferase (decarboxylating) (reversible), EC 2.3.1.41, 2.3.1.85, 2.3.1.86, 2.3.1.179
   CO2 + Acyl-carrier protein + 3-Oxooctanoyl-[acp] => H+ + Malonyl-[acyl-carrier protein] + Hexanoyl-[acp]  (cytosol)
   Genes: G_IB49_14345

11. hexanoyl-[acyl-carrier protein]:malonyl-[acyl-carrier-protein] C-acyltransferase (decarboxylating), EC 2.3.1.41, 2.3.1.85, 2.3.1.86, 2.3.1.179
   H+ + Malonyl-[acyl-carrier protein] + Hexanoyl-[acp] => CO2 + Acyl-carrier protein + 3-Oxooctanoyl-[acp]  (cytosol)
   Genes: G_IB49_14345

12. Octanoyl-[acyl-carrier protein]:malonyl-[acyl-carrier-protein] C-acyltransferase (decarboxylating) (reversible), EC 2.3.1.41, 2.3.1.85, 2.3.1.86, 2.3.1.179
   CO2 + Acyl-carrier protein + 3-Oxodecanoyl-[acp] => H+ + Malonyl-[acyl-carrier protein] + Octanoyl-[acp]  (cytosol)
   Genes: G_IB49_14345

13. Octanoyl-[acyl-carrier protein]:malonyl-[acyl-carrier-protein] C-acyltransferase (decarboxylating), EC 2.3.1.41, 2.3.1.85, 2.3.1.86, 2.3.1.179
   H+ + Malonyl-[acyl-carrier protein] + Octanoyl-[acp] => CO2 + Acyl-carrier protein + 3-Oxodecanoyl-[acp]  (cytosol)
   Genes: G_IB49_14345

14. Decanoyl-[acyl-carrier protein]:malonyl-[acyl-carrier-protein] C-acyltransferase (decarboxylating) (reversible), EC 2.3.1.41, 2.3.1.85, 2.3.1.86, 2.3.1.179
   CO2 + Acyl-carrier protein + 3-Oxododecanoyl-[acp] => H+ + Malonyl-[acyl-carrier protein] + Decanoyl-[acp]  (cytosol)
   Genes: G_IB49_14345

15. Decanoyl-[acyl-carrier protein]:malonyl-[acyl-carrier-protein] C-acyltransferase (decarboxylating), EC 2.3.1.41, 2.3.1.85, 2.3.1.86, 2.3.1.179
   H+ + Malonyl-[acyl-carrier protein] + Decanoyl-[acp] => CO2 + Acyl-carrier protein + 3-Oxododecanoyl-[acp]  (cytosol)
   Genes: G_IB49_14345

16. Tetradecanoyl-[acyl-carrier protein]:malonyl-[acyl-carrier-protein] C-acyltransferase (decarboxylating) (reversible), EC 2.3.1.41, 2.3.1.85, 2.3.1.86, 2.3.1.179
   CO2 + Acyl-carrier protein + 3-Oxohexadecanoyl-[acp] => H+ + Malonyl-[acyl-carrier protein] + Tetradecanoyl-[acp]  (cytosol)
   Genes: G_IB49_14345

17. Tetradecanoyl-[acyl-carrier protein]:malonyl-[acyl-carrier-protein] C-acyltransferase (decarboxylating), EC 2.3.1.41, 2.3.1.85, 2.3.1.86, 2.3.1.179
   H+ + Malonyl-[acyl-carrier protein] + Tetradecanoyl-[acp] => CO2 + Acyl-carrier protein + 3-Oxohexadecanoyl-[acp]  (cytosol)
   Genes: G_IB49_14345

18. (3R)-3-hydroxypalmitoyl-[acyl-carrier-protein]:NADP+ oxidoreductase (reversible), EC 1.1.1.100, 1.1.1.-, 2.3.1.85, 2.3.1.86
   NADPH + H+ + 3-Oxohexadecanoyl-[acp] => NADP+ + (3R)-3-Hydroxypalmitoyl-[acyl-carrier protein]  (cytosol)
   Genes: G_IB49_16180

19. (3R)-3-hydroxypalmitoyl-[acyl-carrier-protein]:NADP+ oxidoreductase, EC 1.1.1.100, 1.1.1.-, 2.3.1.85, 2.3.1.86
   NADP+ + (3R)-3-Hydroxypalmitoyl-[acyl-carrier protein] => NADPH + H+ + 3-Oxohexadecanoyl-[acp]  (cytosol)
   Genes: G_IB49_16180

20. (3R)-3-hydroxypalmitoyl-[acyl-carrier-protein]:NADP+ oxidoreductase (reversible), EC 1.1.1.100, 1.1.1.-, 2.3.1.85, 2.3.1.86
   NADPH + H+ + 3-Oxohexadecanoyl-[acp] => NADP+ + (3R)-3-Hydroxypalmitoyl-[acyl-carrier protein]  (cytosol)
   Genes: G_IB49_05650

21. (3R)-3-hydroxypalmitoyl-[acyl-carrier-protein]:NADP+ oxidoreductase, EC 1.1.1.100, 1.1.1.-, 2.3.1.85, 2.3.1.86
   NADP+ + (3R)-3-Hydroxypalmitoyl-[acyl-carrier protein] => NADPH + H+ + 3-Oxohexadecanoyl-[acp]  (cytosol)
   Genes: G_IB49_05650

22. (3R)-3-hydroxypalmitoyl-[acyl-carrier-protein]:NADP+ oxidoreductase (reversible), EC 1.1.1.100, 1.1.1.-, 2.3.1.85, 2.3.1.86
   NADPH + H+ + 3-Oxohexadecanoyl-[acp] => NADP+ + (3R)-3-Hydroxypalmitoyl-[acyl-carrier protein]  (cytosol)
   Genes: G_IB49_05745

23. (3R)-3-hydroxypalmitoyl-[acyl-carrier-protein]:NADP+ oxidoreductase, EC 1.1.1.100, 1.1.1.-, 2.3.1.85, 2.3.1.86
   NADP+ + (3R)-3-Hydroxypalmitoyl-[acyl-carrier protein] => NADPH + H+ + 3-Oxohexadecanoyl-[acp]  (cytosol)
   Genes: G_IB49_05745

24. (3R)-3-hydroxypalmitoyl-[acyl-carrier-protein] hydro-lyase, EC 2.3.1.85, 2.3.1.86, 2.3.1.-, 4.2.1.59
   (3R)-3-Hydroxypalmitoyl-[acyl-carrier protein] => H2O + trans-Hexadec-2-enoyl-[acp]  (cytosol)
   Genes: G_IB49_09195

25. (3R)-3-hydroxypalmitoyl-[acyl-carrier-protein] hydro-lyase (reversible), EC 2.3.1.85, 2.3.1.86, 2.3.1.-, 4.2.1.59
   H2O + trans-Hexadec-2-enoyl-[acp] => (3R)-3-Hydroxypalmitoyl-[acyl-carrier protein]  (cytosol)
   Genes: G_IB49_09195

26. hexadecanoyl-[acp]:NADP+ trans-2-oxidoreductase (reversible), EC 1.3.1.10, 1.3.1.39, 1.3.1.104, 1.3.1.-
   NADPH + H+ + trans-Hexadec-2-enoyl-[acp] => NADP+ + Hexadecanoyl-[acp]  (cytosol)
   Genes: G_IB49_12935

27. Oleoyl-[acyl-carrier-protein] hydrolase
   H2O + Hexadecanoyl-[acp] => H+ + Acyl-carrier protein + Hexadecanoic acid  (cytosol)
   Genes: G_IB49_00680

28. Palmitate:CoA ligase (AMP-forming), EC 6.2.1.3
   ATP + CoA + Hexadecanoic acid => Diphosphate + AMP + Palmitoyl-CoA  (cytosol)
   Genes: G_IB49_05325

29. Palmitate:CoA ligase (AMP-forming), EC 6.2.1.3
   ATP + CoA + Hexadecanoic acid => Diphosphate + AMP + Palmitoyl-CoA  (cytosol)
   Genes: G_IB49_15425

30. Oleoyl-[acyl-carrier-protein] hydrolase
   H2O + Hexadecanoyl-[acp] => H+ + Acyl-carrier protein + Hexadecanoic acid  (cytosol)
   Genes: G_IB49_01350

31. Oleoyl-[acyl-carrier-protein] hydrolase
   H2O + Hexadecanoyl-[acp] => H+ + Acyl-carrier protein + Hexadecanoic acid  (cytosol)
   Genes: G_IB49_18150

32. hexadecanoyl-[acp]:NADP+ trans-2-oxidoreductase, EC 1.3.1.10, 1.3.1.39, 1.3.1.104, 1.3.1.-
   NADP+ + Hexadecanoyl-[acp] => NADPH + H+ + trans-Hexadec-2-enoyl-[acp]  (cytosol)
   Genes: G_IB49_12935

33. hexadecanoyl-[acp]:NADP+ trans-2-oxidoreductase (reversible), EC 1.3.1.10, 1.3.1.39, 1.3.1.104, 1.3.1.-
   NADPH + H+ + trans-Hexadec-2-enoyl-[acp] => NADP+ + Hexadecanoyl-[acp]  (cytosol)
   Genes: G_IB49_14495

34. hexadecanoyl-[acp]:NADP+ trans-2-oxidoreductase, EC 1.3.1.10, 1.3.1.39, 1.3.1.104, 1.3.1.-
   NADP+ + Hexadecanoyl-[acp] => NADPH + H+ + trans-Hexadec-2-enoyl-[acp]  (cytosol)
   Genes: G_IB49_14495

35. 3oxoacyl-acp synthase (c18:0), EC 2.3.1.41, 2.3.1.179, 2.3.1.199, 2.3.1.-
   H+ + Malonyl-[acyl-carrier protein] + Hexadecanoyl-[acp] => CO2 + Acyl-carrier protein + 3-Oxostearoyl-[acp]  (cytosol)
   Genes: G_IB49_14345

36. 3oxoacyl-acp reductase (c18:0), EC 1.1.1.100, 2.3.1.-
   NADPH + H+ + 3-Oxostearoyl-[acp] => NADP+ + (R)-3-Hydroxyoctadecanoyl-[acp]  (cytosol)
   Genes: G_IB49_16180

37. (reversible), EC 1.1.1.100, 2.3.1.-
   NADP+ + (R)-3-Hydroxyoctadecanoyl-[acp] => NADPH + H+ + 3-Oxostearoyl-[acp]  (cytosol)
   Genes: G_IB49_16180

38. 3oxoacyl-acp reductase (c18:0), EC 1.1.1.100, 2.3.1.-
   NADPH + H+ + 3-Oxostearoyl-[acp] => NADP+ + (R)-3-Hydroxyoctadecanoyl-[acp]  (cytosol)
   Genes: G_IB49_05650

39. (reversible), EC 1.1.1.100, 2.3.1.-
   NADP+ + (R)-3-Hydroxyoctadecanoyl-[acp] => NADPH + H+ + 3-Oxostearoyl-[acp]  (cytosol)
   Genes: G_IB49_05650

40. 3oxoacyl-acp reductase (c18:0), EC 1.1.1.100, 2.3.1.-
   NADPH + H+ + 3-Oxostearoyl-[acp] => NADP+ + (R)-3-Hydroxyoctadecanoyl-[acp]  (cytosol)
   Genes: G_IB49_05745

41. (reversible), EC 1.1.1.100, 2.3.1.-
   NADP+ + (R)-3-Hydroxyoctadecanoyl-[acp] => NADPH + H+ + 3-Oxostearoyl-[acp]  (cytosol)
   Genes: G_IB49_05745

42. 3hydroxyacyl-acp dehydratase (c18:0), EC 2.3.1.-, 4.2.1.-
   (R)-3-Hydroxyoctadecanoyl-[acp] => H2O + (2E)-Octadecenoyl-[acp]  (cytosol)
   Genes: G_IB49_09195

43. (reversible), EC 2.3.1.-, 4.2.1.-
   H2O + (2E)-Octadecenoyl-[acp] => (R)-3-Hydroxyoctadecanoyl-[acp]  (cytosol)
   Genes: G_IB49_09195

44. octadecanoyl-[acp]:NAD+ trans-2-oxidoreductase, EC 1.3.1.9, 1.3.1.-, 2.3.1.-
   NADH + H+ + (2E)-Octadecenoyl-[acp] => NAD+ + Octadecanoyl-[acyl-carrier protein]  (cytosol)
   Genes: G_IB49_14495

45. octadecanoyl-[acp]:NAD+ trans-2-oxidoreductase (reversible), EC 1.3.1.9, 1.3.1.-, 2.3.1.-
   NAD+ + Octadecanoyl-[acyl-carrier protein] => NADH + H+ + (2E)-Octadecenoyl-[acp]  (cytosol)
   Genes: G_IB49_14495

46. octadecanoyl-[acp]:NAD+ trans-2-oxidoreductase, EC 1.3.1.9, 1.3.1.-, 2.3.1.-
   NADH + H+ + (2E)-Octadecenoyl-[acp] => NAD+ + Octadecanoyl-[acyl-carrier protein]  (cytosol)
   Genes: G_IB49_01360

47. octadecanoyl-[acp]:NAD+ trans-2-oxidoreductase (reversible), EC 1.3.1.9, 1.3.1.-, 2.3.1.-
   NAD+ + Octadecanoyl-[acyl-carrier protein] => NADH + H+ + (2E)-Octadecenoyl-[acp]  (cytosol)
   Genes: G_IB49_01360

48. fatty-acyl-ACP hydrolase
   H2O + Octadecanoyl-[acyl-carrier protein] => Acyl-carrier protein + ocdca  (cytosol)
   Genes: G_IB49_00680

49. fatty-acyl-ACP hydrolase
   H2O + Octadecanoyl-[acyl-carrier protein] => Acyl-carrier protein + ocdca  (cytosol)
   Genes: G_IB49_01350

50. fatty-acyl-ACP hydrolase
   H2O + Octadecanoyl-[acyl-carrier protein] => Acyl-carrier protein + ocdca  (cytosol)
   Genes: G_IB49_18150

51. acetyl-CoA:malonyl-[acyl-carrier protein] C-acetyltransferase (decarboxylating), EC 2.3.1.180
   Acetyl-CoA + H+ + Malonyl-[acyl-carrier protein] => CoA + CO2 + Acetoacetyl-[acp]  (cytosol)
   Genes: G_IB49_14340

52. (3R)-3-hydroxybutanoyl-[acyl-carrier protein]:NADP+ oxidoreductase (reversible), EC 1.1.1.100, 1.1.1.-, 2.3.1.85, 2.3.1.86
   NADPH + 2 H+ + Acetoacetyl-[acp] => NADP+ + (3R)-3-Hydroxybutanoyl-[acyl-carrier protein]  (cytosol)
   Genes: G_IB49_16180

53. (3R)-3-hydroxybutanoyl-[acyl-carrier-protein] hydro-lyase, EC 2.3.1.85, 2.3.1.86, 2.3.1.-, 4.2.1.59
   (3R)-3-Hydroxybutanoyl-[acyl-carrier protein] => H2O + But-2-enoyl-[acyl-carrier protein]  (cytosol)
   Genes: G_IB49_09195

54. (3R)-3-hydroxybutanoyl-[acyl-carrier-protein] hydro-lyase (reversible), EC 2.3.1.85, 2.3.1.86, 2.3.1.-, 4.2.1.59
   H2O + But-2-enoyl-[acyl-carrier protein] => (3R)-3-Hydroxybutanoyl-[acyl-carrier protein]  (cytosol)
   Genes: G_IB49_09195

55. (3R)-3-hydroxybutanoyl-[acyl-carrier protein]:NADP+ oxidoreductase, EC 1.1.1.100, 1.1.1.-, 2.3.1.85, 2.3.1.86
   NADP+ + (3R)-3-Hydroxybutanoyl-[acyl-carrier protein] => NADPH + 2 H+ + Acetoacetyl-[acp]  (cytosol)
   Genes: G_IB49_16180

56. (3R)-3-hydroxybutanoyl-[acyl-carrier protein]:NADP+ oxidoreductase (reversible), EC 1.1.1.100, 1.1.1.-, 2.3.1.85, 2.3.1.86
   NADPH + 2 H+ + Acetoacetyl-[acp] => NADP+ + (3R)-3-Hydroxybutanoyl-[acyl-carrier protein]  (cytosol)
   Genes: G_IB49_05650

57. (3R)-3-hydroxybutanoyl-[acyl-carrier protein]:NADP+ oxidoreductase, EC 1.1.1.100, 1.1.1.-, 2.3.1.85, 2.3.1.86
   NADP+ + (3R)-3-Hydroxybutanoyl-[acyl-carrier protein] => NADPH + 2 H+ + Acetoacetyl-[acp]  (cytosol)
   Genes: G_IB49_05650

58. (3R)-3-hydroxybutanoyl-[acyl-carrier protein]:NADP+ oxidoreductase (reversible), EC 1.1.1.100, 1.1.1.-, 2.3.1.85, 2.3.1.86
   NADPH + 2 H+ + Acetoacetyl-[acp] => NADP+ + (3R)-3-Hydroxybutanoyl-[acyl-carrier protein]  (cytosol)
   Genes: G_IB49_05745

59. (3R)-3-hydroxybutanoyl-[acyl-carrier protein]:NADP+ oxidoreductase, EC 1.1.1.100, 1.1.1.-, 2.3.1.85, 2.3.1.86
   NADP+ + (3R)-3-Hydroxybutanoyl-[acyl-carrier protein] => NADPH + 2 H+ + Acetoacetyl-[acp]  (cytosol)
   Genes: G_IB49_05745

60. acetyl-CoA:malonyl-[acyl-carrier protein] C-acetyltransferase (decarboxylating) (reversible), EC 2.3.1.180
   CoA + CO2 + Acetoacetyl-[acp] => Acetyl-CoA + H+ + Malonyl-[acyl-carrier protein]  (cytosol)
   Genes: G_IB49_14340

61. acetyl-CoA:carbon-dioxide ligase (ADP-forming), EC 6.4.1.2
   ATP + Acetyl-CoA + HCO3- => ADP + Orthophosphate + H+ + Malonyl-CoA  (cytosol)
   Genes: G_IB49_03790

62. acetyl-CoA:carbon-dioxide ligase (ADP-forming), EC 6.4.1.2
   ATP + Acetyl-CoA + HCO3- => ADP + Orthophosphate + H+ + Malonyl-CoA  (cytosol)
   Genes: G_IB49_05590

63. acetyl-CoA:carbon-dioxide ligase (ADP-forming), EC 6.4.1.2
   ATP + Acetyl-CoA + HCO3- => ADP + Orthophosphate + H+ + Malonyl-CoA  (cytosol)
   Genes: G_IB49_05595

64. acetyl-CoA:carbon-dioxide ligase (ADP-forming), EC 6.4.1.2
   ATP + Acetyl-CoA + HCO3- => ADP + Orthophosphate + H+ + Malonyl-CoA  (cytosol)
   Genes: G_IB49_03530

65. acetyl-CoA:carbon-dioxide ligase (ADP-forming), EC 6.4.1.2
   ATP + Acetyl-CoA + HCO3- => ADP + Orthophosphate + H+ + Malonyl-CoA  (cytosol)
   Genes: G_IB49_03795

66. acetyl-CoA:carbon-dioxide ligase (ADP-forming), EC 6.4.1.2
   ATP + Acetyl-CoA + HCO3- => ADP + Orthophosphate + H+ + Malonyl-CoA  (cytosol)
   Genes: G_IB49_18365

67. butyryl-[acp]:NADP+ trans-2-oxidoreductase (reversible), EC 1.3.1.10, 1.3.1.39, 1.3.1.104, 1.3.1.-
   NADPH + But-2-enoyl-[acyl-carrier protein] => NADP+ + Butyryl-[acp]  (cytosol)
   Genes: G_IB49_12935

68. butyryl-[acp]:NADP+ trans-2-oxidoreductase, EC 1.3.1.10, 1.3.1.39, 1.3.1.104, 1.3.1.-
   NADP+ + Butyryl-[acp] => NADPH + But-2-enoyl-[acyl-carrier protein]  (cytosol)
   Genes: G_IB49_12935

69. butyryl-[acp]:NADP+ trans-2-oxidoreductase (reversible), EC 1.3.1.10, 1.3.1.39, 1.3.1.104, 1.3.1.-
   NADPH + But-2-enoyl-[acyl-carrier protein] => NADP+ + Butyryl-[acp]  (cytosol)
   Genes: G_IB49_14495

70. butyryl-[acp]:NADP+ trans-2-oxidoreductase, EC 1.3.1.10, 1.3.1.39, 1.3.1.104, 1.3.1.-
   NADP+ + Butyryl-[acp] => NADPH + But-2-enoyl-[acyl-carrier protein]  (cytosol)
   Genes: G_IB49_14495

71. tetradecanoyl-[acp]:NADP+ trans-2-oxidoreductase, EC 1.3.1.10, 1.3.1.39, 1.3.1.104, 1.3.1.-
   NADP+ + Tetradecanoyl-[acp] => NADPH + H+ + trans-Tetradec-2-enoyl-[acp]  (cytosol)
   Genes: G_IB49_12935

72. (3R)-3-hydroxytetradecanoyl-[acyl-carrier-protein] hydro-lyase (reversible), EC 2.3.1.85, 2.3.1.86, 2.3.1.-, 4.2.1.59
   H2O + H+ + trans-Tetradec-2-enoyl-[acp] => (3R)-3-Hydroxytetradecanoyl-[acyl-carrier protein]  (cytosol)
   Genes: G_IB49_09195

73. (3R)-3-hydroxytetradecanoyl-[acyl-carrier-protein]:NADP+ oxidoreductase, EC 1.1.1.100, 1.1.1.-, 2.3.1.85, 2.3.1.86
   NADP+ + (3R)-3-Hydroxytetradecanoyl-[acyl-carrier protein] => NADPH + 2 H+ + 3-Oxotetradecanoyl-[acp]  (cytosol)
   Genes: G_IB49_16180

74. (3R)-3-hydroxytetradecanoyl-[acyl-carrier-protein]:NADP+ oxidoreductase (reversible), EC 1.1.1.100, 1.1.1.-, 2.3.1.85, 2.3.1.86
   NADPH + 2 H+ + 3-Oxotetradecanoyl-[acp] => NADP+ + (3R)-3-Hydroxytetradecanoyl-[acyl-carrier protein]  (cytosol)
   Genes: G_IB49_16180

75. (3R)-3-hydroxytetradecanoyl-[acyl-carrier-protein]:NADP+ oxidoreductase, EC 1.1.1.100, 1.1.1.-, 2.3.1.85, 2.3.1.86
   NADP+ + (3R)-3-Hydroxytetradecanoyl-[acyl-carrier protein] => NADPH + 2 H+ + 3-Oxotetradecanoyl-[acp]  (cytosol)
   Genes: G_IB49_05650

76. (3R)-3-hydroxytetradecanoyl-[acyl-carrier-protein]:NADP+ oxidoreductase (reversible), EC 1.1.1.100, 1.1.1.-, 2.3.1.85, 2.3.1.86
   NADPH + 2 H+ + 3-Oxotetradecanoyl-[acp] => NADP+ + (3R)-3-Hydroxytetradecanoyl-[acyl-carrier protein]  (cytosol)
   Genes: G_IB49_05650

77. (3R)-3-hydroxytetradecanoyl-[acyl-carrier-protein]:NADP+ oxidoreductase, EC 1.1.1.100, 1.1.1.-, 2.3.1.85, 2.3.1.86
   NADP+ + (3R)-3-Hydroxytetradecanoyl-[acyl-carrier protein] => NADPH + 2 H+ + 3-Oxotetradecanoyl-[acp]  (cytosol)
   Genes: G_IB49_05745

78. (3R)-3-hydroxytetradecanoyl-[acyl-carrier-protein]:NADP+ oxidoreductase (reversible), EC 1.1.1.100, 1.1.1.-, 2.3.1.85, 2.3.1.86
   NADPH + 2 H+ + 3-Oxotetradecanoyl-[acp] => NADP+ + (3R)-3-Hydroxytetradecanoyl-[acyl-carrier protein]  (cytosol)
   Genes: G_IB49_05745

79. (3R)-3-hydroxytetradecanoyl-[acyl-carrier-protein] hydro-lyase, EC 2.3.1.85, 2.3.1.86, 2.3.1.-, 4.2.1.59
   (3R)-3-Hydroxytetradecanoyl-[acyl-carrier protein] => H2O + H+ + trans-Tetradec-2-enoyl-[acp]  (cytosol)
   Genes: G_IB49_09195

80. tetradecanoyl-[acp]:NADP+ trans-2-oxidoreductase (reversible), EC 1.3.1.10, 1.3.1.39, 1.3.1.104, 1.3.1.-
   NADPH + H+ + trans-Tetradec-2-enoyl-[acp] => NADP+ + Tetradecanoyl-[acp]  (cytosol)
   Genes: G_IB49_12935

81. tetradecanoyl-[acp]:NADP+ trans-2-oxidoreductase, EC 1.3.1.10, 1.3.1.39, 1.3.1.104, 1.3.1.-
   NADP+ + Tetradecanoyl-[acp] => NADPH + H+ + trans-Tetradec-2-enoyl-[acp]  (cytosol)
   Genes: G_IB49_14495

82. tetradecanoyl-[acp]:NADP+ trans-2-oxidoreductase (reversible), EC 1.3.1.10, 1.3.1.39, 1.3.1.104, 1.3.1.-
   NADPH + H+ + trans-Tetradec-2-enoyl-[acp] => NADP+ + Tetradecanoyl-[acp]  (cytosol)
   Genes: G_IB49_14495

83. fatty-acyl-ACP hydrolase
   H2O + Tetradecanoyl-[acp] => Acyl-carrier protein + Myristic acid  (cytosol)
   Genes: G_IB49_00680

84. fatty-acyl-ACP hydrolase
   H2O + Tetradecanoyl-[acp] => Acyl-carrier protein + Myristic acid  (cytosol)
   Genes: G_IB49_01350

85. fatty-acyl-ACP hydrolase
   H2O + Tetradecanoyl-[acp] => Acyl-carrier protein + Myristic acid  (cytosol)
   Genes: G_IB49_18150

86. (3R)-3-hydroxydodecanoyl-[acyl-carrier-protein]:NADP+ oxidoreductase (reversible), EC 1.1.1.100, 1.1.1.-, 2.3.1.85, 2.3.1.86
   NADPH + H+ + 3-Oxododecanoyl-[acp] => NADP+ + (R)-3-Hydroxydodecanoyl-[acp]  (cytosol)
   Genes: G_IB49_16180

87. (3R)-3-hydroxydodecanoyl-[acyl-carrier-protein]:NADP+ oxidoreductase, EC 1.1.1.100, 1.1.1.-, 2.3.1.85, 2.3.1.86
   NADP+ + (R)-3-Hydroxydodecanoyl-[acp] => NADPH + H+ + 3-Oxododecanoyl-[acp]  (cytosol)
   Genes: G_IB49_16180

88. (3R)-3-hydroxydodecanoyl-[acyl-carrier-protein]:NADP+ oxidoreductase (reversible), EC 1.1.1.100, 1.1.1.-, 2.3.1.85, 2.3.1.86
   NADPH + H+ + 3-Oxododecanoyl-[acp] => NADP+ + (R)-3-Hydroxydodecanoyl-[acp]  (cytosol)
   Genes: G_IB49_05650

89. (3R)-3-hydroxydodecanoyl-[acyl-carrier-protein]:NADP+ oxidoreductase, EC 1.1.1.100, 1.1.1.-, 2.3.1.85, 2.3.1.86
   NADP+ + (R)-3-Hydroxydodecanoyl-[acp] => NADPH + H+ + 3-Oxododecanoyl-[acp]  (cytosol)
   Genes: G_IB49_05650

90. (3R)-3-hydroxydodecanoyl-[acyl-carrier-protein]:NADP+ oxidoreductase (reversible), EC 1.1.1.100, 1.1.1.-, 2.3.1.85, 2.3.1.86
   NADPH + H+ + 3-Oxododecanoyl-[acp] => NADP+ + (R)-3-Hydroxydodecanoyl-[acp]  (cytosol)
   Genes: G_IB49_05745

91. (3R)-3-hydroxydodecanoyl-[acyl-carrier-protein]:NADP+ oxidoreductase, EC 1.1.1.100, 1.1.1.-, 2.3.1.85, 2.3.1.86
   NADP+ + (R)-3-Hydroxydodecanoyl-[acp] => NADPH + H+ + 3-Oxododecanoyl-[acp]  (cytosol)
   Genes: G_IB49_05745

92. (3R)-3-hydroxydodecanoyl-[acyl-carrier-protein] hydro-lyase, EC 2.3.1.85, 2.3.1.86, 2.3.1.-, 4.2.1.59
   (R)-3-Hydroxydodecanoyl-[acp] => H2O + trans-Dodec-2-enoyl-[acp]  (cytosol)
   Genes: G_IB49_09195

93. dodecanoyl-[acp]:NADP+ trans-2-oxidoreductase (reversible), EC 1.3.1.10, 1.3.1.39, 1.3.1.104, 1.3.1.-
   NADPH + H+ + trans-Dodec-2-enoyl-[acp] => NADP+ + Dodecanoyl-[acyl-carrier protein]  (cytosol)
   Genes: G_IB49_12935

94. Dodecanoyl-[acyl-carrier-protein] hydrolase
   H2O + Dodecanoyl-[acyl-carrier protein] => Acyl-carrier protein + ddca  (cytosol)
   Genes: G_IB49_00680

95. Dodecanoyl-[acyl-carrier-protein] hydrolase
   H2O + Dodecanoyl-[acyl-carrier protein] => Acyl-carrier protein + ddca  (cytosol)
   Genes: G_IB49_01350

96. Dodecanoyl-[acyl-carrier-protein] hydrolase
   H2O + Dodecanoyl-[acyl-carrier protein] => Acyl-carrier protein + ddca  (cytosol)
   Genes: G_IB49_18150

97. dodecanoyl-[acp]:NADP+ trans-2-oxidoreductase, EC 1.3.1.10, 1.3.1.39, 1.3.1.104, 1.3.1.-
   NADP+ + Dodecanoyl-[acyl-carrier protein] => NADPH + H+ + trans-Dodec-2-enoyl-[acp]  (cytosol)
   Genes: G_IB49_12935

98. dodecanoyl-[acp]:NADP+ trans-2-oxidoreductase (reversible), EC 1.3.1.10, 1.3.1.39, 1.3.1.104, 1.3.1.-
   NADPH + H+ + trans-Dodec-2-enoyl-[acp] => NADP+ + Dodecanoyl-[acyl-carrier protein]  (cytosol)
   Genes: G_IB49_14495

99. dodecanoyl-[acp]:NADP+ trans-2-oxidoreductase, EC 1.3.1.10, 1.3.1.39, 1.3.1.104, 1.3.1.-
   NADP+ + Dodecanoyl-[acyl-carrier protein] => NADPH + H+ + trans-Dodec-2-enoyl-[acp]  (cytosol)
   Genes: G_IB49_14495

100. (3R)-3-hydroxydodecanoyl-[acyl-carrier-protein] hydro-lyase (reversible), EC 2.3.1.85, 2.3.1.86, 2.3.1.-, 4.2.1.59
   H2O + trans-Dodec-2-enoyl-[acp] => (R)-3-Hydroxydodecanoyl-[acp]  (cytosol)
   Genes: G_IB49_09195

101. decanoyl-[acp]:NADP+ trans-2-oxidoreductase, EC 1.3.1.10, 1.3.1.39, 1.3.1.104, 1.3.1.-
   NADP+ + Decanoyl-[acp] => NADPH + H+ + trans-Dec-2-enoyl-[acp]  (cytosol)
   Genes: G_IB49_12935

102. (3R)-3-hydroxydecanoyl-[acyl-carrier-protein] hydro-lyase (reversible), EC 2.3.1.85, 2.3.1.86, 2.3.1.-, 4.2.1.59
   H2O + trans-Dec-2-enoyl-[acp] => (3R)-3-Hydroxydecanoyl-[acyl-carrier protein]  (cytosol)
   Genes: G_IB49_09195

103. (3R)-3-hydroxydecanoyl-[acyl-carrier-protein]:NADP+ oxidoreductase, EC 1.1.1.100, 1.1.1.-, 2.3.1.85, 2.3.1.86
   NADP+ + (3R)-3-Hydroxydecanoyl-[acyl-carrier protein] => NADPH + H+ + 3-Oxodecanoyl-[acp]  (cytosol)
   Genes: G_IB49_16180

104. (3R)-3-hydroxydecanoyl-[acyl-carrier-protein]:NADP+ oxidoreductase (reversible), EC 1.1.1.100, 1.1.1.-, 2.3.1.85, 2.3.1.86
   NADPH + H+ + 3-Oxodecanoyl-[acp] => NADP+ + (3R)-3-Hydroxydecanoyl-[acyl-carrier protein]  (cytosol)
   Genes: G_IB49_16180

105. (3R)-3-hydroxydecanoyl-[acyl-carrier-protein]:NADP+ oxidoreductase, EC 1.1.1.100, 1.1.1.-, 2.3.1.85, 2.3.1.86
   NADP+ + (3R)-3-Hydroxydecanoyl-[acyl-carrier protein] => NADPH + H+ + 3-Oxodecanoyl-[acp]  (cytosol)
   Genes: G_IB49_05650

106. (3R)-3-hydroxydecanoyl-[acyl-carrier-protein]:NADP+ oxidoreductase (reversible), EC 1.1.1.100, 1.1.1.-, 2.3.1.85, 2.3.1.86
   NADPH + H+ + 3-Oxodecanoyl-[acp] => NADP+ + (3R)-3-Hydroxydecanoyl-[acyl-carrier protein]  (cytosol)
   Genes: G_IB49_05650

107. (3R)-3-hydroxydecanoyl-[acyl-carrier-protein]:NADP+ oxidoreductase, EC 1.1.1.100, 1.1.1.-, 2.3.1.85, 2.3.1.86
   NADP+ + (3R)-3-Hydroxydecanoyl-[acyl-carrier protein] => NADPH + H+ + 3-Oxodecanoyl-[acp]  (cytosol)
   Genes: G_IB49_05745

108. (3R)-3-hydroxydecanoyl-[acyl-carrier-protein]:NADP+ oxidoreductase (reversible), EC 1.1.1.100, 1.1.1.-, 2.3.1.85, 2.3.1.86
   NADPH + H+ + 3-Oxodecanoyl-[acp] => NADP+ + (3R)-3-Hydroxydecanoyl-[acyl-carrier protein]  (cytosol)
   Genes: G_IB49_05745

109. (3R)-3-hydroxydecanoyl-[acyl-carrier-protein] hydro-lyase, EC 2.3.1.85, 2.3.1.86, 2.3.1.-, 4.2.1.59
   (3R)-3-Hydroxydecanoyl-[acyl-carrier protein] => H2O + trans-Dec-2-enoyl-[acp]  (cytosol)
   Genes: G_IB49_09195

110. decanoyl-[acp]:NADP+ trans-2-oxidoreductase (reversible), EC 1.3.1.10, 1.3.1.39, 1.3.1.104, 1.3.1.-
   NADPH + H+ + trans-Dec-2-enoyl-[acp] => NADP+ + Decanoyl-[acp]  (cytosol)
   Genes: G_IB49_12935

111. decanoyl-[acp]:NADP+ trans-2-oxidoreductase, EC 1.3.1.10, 1.3.1.39, 1.3.1.104, 1.3.1.-
   NADP+ + Decanoyl-[acp] => NADPH + H+ + trans-Dec-2-enoyl-[acp]  (cytosol)
   Genes: G_IB49_14495

112. decanoyl-[acp]:NADP+ trans-2-oxidoreductase (reversible), EC 1.3.1.10, 1.3.1.39, 1.3.1.104, 1.3.1.-
   NADPH + H+ + trans-Dec-2-enoyl-[acp] => NADP+ + Decanoyl-[acp]  (cytosol)
   Genes: G_IB49_14495

113. decenoyl-[acyl-carrier-protein] Delta2-trans-Delta3-cis-isomerase, EC 5.3.3.14
   trans-Dec-2-enoyl-[acp] => cis-Dec-3-enoyl-[acp]  (cytosol)
   Genes: G_IB49_01445

114. decenoyl-[acyl-carrier-protein] Delta2-trans-Delta3-cis-isomerase (reversible), EC 5.3.3.14
   cis-Dec-3-enoyl-[acp] => trans-Dec-2-enoyl-[acp]  (cytosol)
   Genes: G_IB49_01445

115. octanoyl-[acp]:NADP+ trans-2-oxidoreductase, EC 1.3.1.10, 1.3.1.39, 1.3.1.104, 1.3.1.-
   NADP+ + Octanoyl-[acp] => NADPH + H+ + trans-Oct-2-enoyl-[acp]  (cytosol)
   Genes: G_IB49_12935

116. (3R)-3-hydroxyoctanoyl-[acyl-carrier-protein] hydro-lyase (reversible), EC 2.3.1.85, 2.3.1.86, 2.3.1.-, 4.2.1.59
   H2O + trans-Oct-2-enoyl-[acp] => (3R)-3-Hydroxyoctanoyl-[acyl-carrier protein]  (cytosol)
   Genes: G_IB49_09195

117. (3R)-3-hydroxyoctanoyl-[acyl-carrier-protein]:NADP+ oxidoreductase, EC 1.1.1.100, 1.1.1.-, 2.3.1.85, 2.3.1.86
   NADP+ + (3R)-3-Hydroxyoctanoyl-[acyl-carrier protein] => NADPH + H+ + 3-Oxooctanoyl-[acp]  (cytosol)
   Genes: G_IB49_16180

118. (3R)-3-hydroxyoctanoyl-[acyl-carrier-protein]:NADP+ oxidoreductase (reversible), EC 1.1.1.100, 1.1.1.-, 2.3.1.85, 2.3.1.86
   NADPH + H+ + 3-Oxooctanoyl-[acp] => NADP+ + (3R)-3-Hydroxyoctanoyl-[acyl-carrier protein]  (cytosol)
   Genes: G_IB49_16180

119. (3R)-3-hydroxyoctanoyl-[acyl-carrier-protein]:NADP+ oxidoreductase, EC 1.1.1.100, 1.1.1.-, 2.3.1.85, 2.3.1.86
   NADP+ + (3R)-3-Hydroxyoctanoyl-[acyl-carrier protein] => NADPH + H+ + 3-Oxooctanoyl-[acp]  (cytosol)
   Genes: G_IB49_05650

120. (3R)-3-hydroxyoctanoyl-[acyl-carrier-protein]:NADP+ oxidoreductase (reversible), EC 1.1.1.100, 1.1.1.-, 2.3.1.85, 2.3.1.86
   NADPH + H+ + 3-Oxooctanoyl-[acp] => NADP+ + (3R)-3-Hydroxyoctanoyl-[acyl-carrier protein]  (cytosol)
   Genes: G_IB49_05650

121. (3R)-3-hydroxyoctanoyl-[acyl-carrier-protein]:NADP+ oxidoreductase, EC 1.1.1.100, 1.1.1.-, 2.3.1.85, 2.3.1.86
   NADP+ + (3R)-3-Hydroxyoctanoyl-[acyl-carrier protein] => NADPH + H+ + 3-Oxooctanoyl-[acp]  (cytosol)
   Genes: G_IB49_05745

122. (3R)-3-hydroxyoctanoyl-[acyl-carrier-protein]:NADP+ oxidoreductase (reversible), EC 1.1.1.100, 1.1.1.-, 2.3.1.85, 2.3.1.86
   NADPH + H+ + 3-Oxooctanoyl-[acp] => NADP+ + (3R)-3-Hydroxyoctanoyl-[acyl-carrier protein]  (cytosol)
   Genes: G_IB49_05745

123. (3R)-3-hydroxyoctanoyl-[acyl-carrier-protein] hydro-lyase, EC 2.3.1.85, 2.3.1.86, 2.3.1.-, 4.2.1.59
   (3R)-3-Hydroxyoctanoyl-[acyl-carrier protein] => H2O + trans-Oct-2-enoyl-[acp]  (cytosol)
   Genes: G_IB49_09195

124. octanoyl-[acp]:NADP+ trans-2-oxidoreductase (reversible), EC 1.3.1.10, 1.3.1.39, 1.3.1.104, 1.3.1.-
   NADPH + H+ + trans-Oct-2-enoyl-[acp] => NADP+ + Octanoyl-[acp]  (cytosol)
   Genes: G_IB49_12935

125. octanoyl-[acp]:NADP+ trans-2-oxidoreductase, EC 1.3.1.10, 1.3.1.39, 1.3.1.104, 1.3.1.-
   NADP+ + Octanoyl-[acp] => NADPH + H+ + trans-Oct-2-enoyl-[acp]  (cytosol)
   Genes: G_IB49_14495

126. octanoyl-[acp]:NADP+ trans-2-oxidoreductase (reversible), EC 1.3.1.10, 1.3.1.39, 1.3.1.104, 1.3.1.-
   NADPH + H+ + trans-Oct-2-enoyl-[acp] => NADP+ + Octanoyl-[acp]  (cytosol)
   Genes: G_IB49_14495

127. hexanoyl-[acp]:NADP+ trans-2-oxidoreductase, EC 1.3.1.10, 1.3.1.39, 1.3.1.104, 1.3.1.-
   NADP+ + Hexanoyl-[acp] => NADPH + H+ + trans-Hex-2-enoyl-[acp]  (cytosol)
   Genes: G_IB49_12935

128. (3R)-3-hydroxybutanoyl-[acyl-carrier-protein] hydro-lyase (reversible), EC 2.3.1.85, 2.3.1.86, 2.3.1.-, 4.2.1.59
   H2O + trans-Hex-2-enoyl-[acp] => (R)-3-Hydroxyhexanoyl-[acp]  (cytosol)
   Genes: G_IB49_09195

129. (3R)-3-hydroxyhexanoyl-[acyl-carrier-protein]:NADP+ oxidoreductase, EC 1.1.1.100, 1.1.1.-, 2.3.1.85, 2.3.1.86
   NADP+ + (R)-3-Hydroxyhexanoyl-[acp] => NADPH + H+ + 3-Oxohexanoyl-[acp]  (cytosol)
   Genes: G_IB49_16180

130. (3R)-3-hydroxyhexanoyl-[acyl-carrier-protein]:NADP+ oxidoreductase (reversible), EC 1.1.1.100, 1.1.1.-, 2.3.1.85, 2.3.1.86
   NADPH + H+ + 3-Oxohexanoyl-[acp] => NADP+ + (R)-3-Hydroxyhexanoyl-[acp]  (cytosol)
   Genes: G_IB49_16180

131. (3R)-3-hydroxyhexanoyl-[acyl-carrier-protein]:NADP+ oxidoreductase, EC 1.1.1.100, 1.1.1.-, 2.3.1.85, 2.3.1.86
   NADP+ + (R)-3-Hydroxyhexanoyl-[acp] => NADPH + H+ + 3-Oxohexanoyl-[acp]  (cytosol)
   Genes: G_IB49_05650

132. (3R)-3-hydroxyhexanoyl-[acyl-carrier-protein]:NADP+ oxidoreductase (reversible), EC 1.1.1.100, 1.1.1.-, 2.3.1.85, 2.3.1.86
   NADPH + H+ + 3-Oxohexanoyl-[acp] => NADP+ + (R)-3-Hydroxyhexanoyl-[acp]  (cytosol)
   Genes: G_IB49_05650

133. (3R)-3-hydroxyhexanoyl-[acyl-carrier-protein]:NADP+ oxidoreductase, EC 1.1.1.100, 1.1.1.-, 2.3.1.85, 2.3.1.86
   NADP+ + (R)-3-Hydroxyhexanoyl-[acp] => NADPH + H+ + 3-Oxohexanoyl-[acp]  (cytosol)
   Genes: G_IB49_05745

134. (3R)-3-hydroxyhexanoyl-[acyl-carrier-protein]:NADP+ oxidoreductase (reversible), EC 1.1.1.100, 1.1.1.-, 2.3.1.85, 2.3.1.86
   NADPH + H+ + 3-Oxohexanoyl-[acp] => NADP+ + (R)-3-Hydroxyhexanoyl-[acp]  (cytosol)
   Genes: G_IB49_05745

135. (3R)-3-hydroxybutanoyl-[acyl-carrier-protein] hydro-lyase, EC 2.3.1.85, 2.3.1.86, 2.3.1.-, 4.2.1.59
   (R)-3-Hydroxyhexanoyl-[acp] => H2O + trans-Hex-2-enoyl-[acp]  (cytosol)
   Genes: G_IB49_09195

136. hexanoyl-[acp]:NADP+ trans-2-oxidoreductase (reversible), EC 1.3.1.10, 1.3.1.39, 1.3.1.104, 1.3.1.-
   NADPH + H+ + trans-Hex-2-enoyl-[acp] => NADP+ + Hexanoyl-[acp]  (cytosol)
   Genes: G_IB49_12935

137. hexanoyl-[acp]:NADP+ trans-2-oxidoreductase, EC 1.3.1.10, 1.3.1.39, 1.3.1.104, 1.3.1.-
   NADP+ + Hexanoyl-[acp] => NADPH + H+ + trans-Hex-2-enoyl-[acp]  (cytosol)
   Genes: G_IB49_14495

138. hexanoyl-[acp]:NADP+ trans-2-oxidoreductase (reversible), EC 1.3.1.10, 1.3.1.39, 1.3.1.104, 1.3.1.-
   NADPH + H+ + trans-Hex-2-enoyl-[acp] => NADP+ + Hexanoyl-[acp]  (cytosol)
   Genes: G_IB49_14495